iCW773_exchangefunction_psilocybin (27410/group-assignment-2021-Group-13-Psilocybin-production-in-Corynebacterium-glutamicum): Tyrosine, Tryptophan, and Phenylalanine Metabolism
Organism: Corynebacterium glutamicum ATCC 13032
19 reactions and 21 genes.
The model file names no subsystems; reactions are grouped by the subsystem or pathway that their identifiers have in BiGG, VMH, KEGG or MetaCyc, so a group may be only a fragment of its pathway.

1. 3_Deoxy_D_arabino-heptulosonate 7-phosphate synthetase, EC 2.5.1.54
   D_Erythrose 4-phosphate + H2O + Phosphoenolpyruvate → 2_Dehydro-3_Deoxy_D_arabino-heptonate 7-phosphate + Phosphate  (cytosol)
   Genes: cg1129 and cg2391

2. 3_Dehydroquinate synthase, EC 4.2.3.4
   2_Dehydro-3_Deoxy_D_arabino-heptonate 7-phosphate → 3_Dehydroquinate + Phosphate  (cytosol)
   Genes: cg1827

3. 3_Dehydroquinate dehydratase, irreversible, EC 4.2.1.10
   3_Dehydroquinate → 3_Dehydroshikimate + H2O  (cytosol)
   Genes: cg0503

4. shikimate dehydrogenase, EC 1.1.1.25, 1.1.1.282
   3_Dehydroshikimate + H+ + Nicotinamide adenine dinucleotide phosphate - reduced → Nicotinamide adenine dinucleotide phosphate + Shikimate  (cytosol)
   Genes: cg0504 and cg1283 and cg1835

5. shikimate kinase, EC 2.7.1.71
   ATP + Shikimate → ADP + H+ + Shikimate 5-phosphate  (cytosol)
   Genes: cg1828

6. 3-phosphoshikimate 1-carboxyvinyltransferase, EC 2.5.1.19
   Phosphoenolpyruvate + Shikimate 5-phosphate → 5-O-(1-Carboxyvinyl)-3-phosphoshikimate + Phosphate  (cytosol)
   Genes: cg0873

7. chorismate synthase, EC 4.2.3.5
   5-O-(1-Carboxyvinyl)-3-phosphoshikimate → chorismate + Phosphate  (cytosol)
   Genes: cg1829

8. anthranilate synthase, EC 4.1.3.27
   chorismate + L_Glutamine → Anthranilate + L_Glutamate + H+ + Pyruvate  (cytosol)
   Genes: cg3359 and cg3360

9. anthranilate phosphoribosyltransferase, EC 2.4.2.18
   Anthranilate + 5-Phospho-alpha_D_ribose 1_Diphosphate → Diphosphate + N-(5-Phospho D ribosyl)anthranilate  (cytosol)
   Genes: cg3361

10. phosphoribosylanthranilate isomerase (irreversible), EC 5.3.1.24
   N-(5-Phospho D ribosyl)anthranilate → 1-(2-Carboxyphenylamino)-1_Deoxy_D_ribulose 5-phosphate  (cytosol)
   Genes: cg3362

11. indole-3-glyceroL_phosphate synthase, EC 4.1.1.48
   1-(2-Carboxyphenylamino)-1_Deoxy_D_ribulose 5-phosphate + H+ → C'-(3-Indolyl)-glycerol 3-phosphate + CO2 + H2O  (cytosol)
   Genes: cg3362

12. tryptophan synthase (indoleglycerol phosphate), EC 4.2.1.20
   C'-(3-Indolyl)-glycerol 3-phosphate + L_Serine → Glyceraldehyde 3-phosphate + H2O + L_Tryptophan  (cytosol)
   Genes: cg3363 and cg3364

13. tryptophan synthase (indoleglycerol phosphate), EC 4.1.2.8, 4.2.1.20
   C'-(3-Indolyl)-glycerol 3-phosphate → Glyceraldehyde 3-phosphate + Indole  (cytosol)
   Genes: cg3363 and cg3364

14. tryptophan synthase (indole), EC 4.2.1.122, 4.2.1.20
   Indole + L_Serine → H2O + L_Tryptophan  (cytosol)
   Genes: cg3363 and cg3364

15. phenylalanine transaminase, EC 2.6.1.1, 2.6.1.5, 2.6.1.57
   L_Glutamate + Phenylpyruvate → 2-Oxoglutarate + L_Phenylalanine  (cytosol)
   Genes: cg0267 or cg2304

16. tyrosine transaminase, EC 2.6.1.1, 2.6.1.5, 2.6.1.57
   3-(4-Hydroxyphenyl)pyruvate + L_Glutamate → 2-Oxoglutarate + L_Tyrosine  (cytosol)
   Genes: cg0267 or cg2304

17. chorismate mutase, EC 5.4.99.5
   chorismate → Prephenate  (cytosol)
   Genes: cg0975

18. prephenate dehydrogenase, EC 1.3.1.12
   Nicotinamide adenine dinucleotide + Prephenate → 3-(4-Hydroxyphenyl)pyruvate + CO2 + Nicotinamide adenine dinucleotide - reduced  (cytosol)
   Genes: cg0279

19. prephenate dehydratase, EC 4.2.1.51, 4.2.1.91
   H+ + Prephenate → CO2 + H2O + Phenylpyruvate  (cytosol)
   Genes: cg3207

Genes: cg3361, cg3359, cg3360, cg0975, cg1829, cg1129, cg2391, cg1827, cg0503, cg3362, cg0267, cg2304, cg0279, cg3207, cg0873, cg0504, cg1283, cg1835, cg1828, cg3363, cg3364